Butanoate metabolism in Homo sapiens
Subsystem of ecModel (SysBioChalmers/EnzymeConstrained_humanModels), a genome-scale metabolic model of Homo sapiens. It holds 25 reactions and 14 genes.

reaction | equation | compartment | EC | gene rule | PMID
HMR_1436No1: (No1) | acetoacetate [cytosol] + ATP [cytosol] + CoA [cytosol] + 6.3371e-05 prot_Q86V21 [extracellular] => acetoacetyl-CoA [cytosol] + AMP [cytosol] + PPi [cytosol] | several | - | AACS | -
HMR_1434No1: (No1) | acetoacetyl-CoA [cytosol] + CoA [cytosol] + 9.4162e-06 prot_Q9BWD1 [extracellular] => 2 acetyl-CoA [cytosol] | several | - | ACAT2 | -
HMR_1434_REVNo1: (reversible) (No1) | 2 acetyl-CoA [cytosol] + 3.0864e-07 prot_Q9BWD1 [extracellular] => acetoacetyl-CoA [cytosol] + CoA [cytosol] | several | - | ACAT2 | -
arm_HMR_3163: (arm) | butyryl-CoA + FAD => pmet_HMR_3163 | mitochondria | - | ACAD10 or ACADM or ACAD8 or ACAD9 or ACADSB or ACAD11 | -
HMR_3163No1: (No1) | 2.8637e-08 prot_Q6JQN1 [extracellular] + pmet_HMR_3163 [mitochondria] => crotonyl-CoA [mitochondria] + FADH2 [mitochondria] | several | - | ACAD10 | -
HMR_7709_REV: (reversible) | crotonyl-CoA + H2O => (R)-3-hydroxybutanoyl-CoA | mitochondria | 4.2.1.55 | ECHDC2 | -
HMR_7709 | (R)-3-hydroxybutanoyl-CoA => crotonyl-CoA + H2O | mitochondria | 4.2.1.55 | ECHDC2 | -
HMR_3163No2: (No2) | 1.4468e-05 prot_P11310 [extracellular] + pmet_HMR_3163 [mitochondria] => crotonyl-CoA [mitochondria] + FADH2 [mitochondria] | several | - | ACADM | -
HMR_3163No3: (No3) | 2.8637e-08 prot_Q9UKU7 [extracellular] + pmet_HMR_3163 [mitochondria] => crotonyl-CoA [mitochondria] + FADH2 [mitochondria] | several | - | ACAD8 | -
HMR_3163No4: (No4) | 2.8637e-08 prot_Q9H845 [extracellular] + pmet_HMR_3163 [mitochondria] => crotonyl-CoA [mitochondria] + FADH2 [mitochondria] | several | - | ACAD9 | -
HMR_3163No5: (No5) | 1.3355e-05 prot_P45954 [extracellular] + pmet_HMR_3163 [mitochondria] => crotonyl-CoA [mitochondria] + FADH2 [mitochondria] | several | - | ACADSB | -
HMR_3163No6: (No6) | 2.8637e-08 prot_Q709F0 [extracellular] + pmet_HMR_3163 [mitochondria] => crotonyl-CoA [mitochondria] + FADH2 [mitochondria] | several | - | ACAD11 | -
HMR_4604No1: (No1) | acetoacetyl-CoA [peroxisome] + acetyl-CoA [peroxisome] + H2O [peroxisome] + 0.0066613 prot_Q01581 [extracellular] => CoA [peroxisome] + H+ [peroxisome] + HMG-CoA [peroxisome] | several | - | HMGCS1 | -
arm_HMR_4461: (arm) | (R)-3-hydroxybutanoate + NAD+ => pmet_HMR_4461 | mitochondria | - | BDH1 or BDH2 | -
HMR_4461No1: (No1) | pmet_HMR_4461 [mitochondria] + 2.01e-07 prot_Q02338 [extracellular] => acetoacetate [mitochondria] + H+ [mitochondria] + NADH [mitochondria] | several | - | BDH1 | -
arm_HMR_4461_REV: (reversible) (arm) | acetoacetate + H+ + NADH => pmet_HMR_4461_REV | mitochondria | - | BDH1 or BDH2 | -
HMR_4461_REVNo1: (reversible) (No1) | 3.7538e-07 prot_Q02338 [extracellular] + pmet_HMR_4461_REV [mitochondria] => (R)-3-hydroxybutanoate [mitochondria] + NAD+ [mitochondria] | several | - | BDH1 | -
HMR_4461_REVNo2: (reversible) (No2) | 3.7538e-07 prot_Q9BUT1 [extracellular] + pmet_HMR_4461_REV [mitochondria] => (R)-3-hydroxybutanoate [mitochondria] + NAD+ [mitochondria] | several | - | BDH2 | -
HMR_4461No2: (No2) | 2.01e-07 prot_Q9BUT1 [extracellular] + pmet_HMR_4461 [mitochondria] => acetoacetate [mitochondria] + H+ [mitochondria] + NADH [mitochondria] | several | - | BDH2 | -
arm_HMR_5351: (arm) | 2-hydroxybutyrate + NAD+ => pmet_HMR_5351 | cytosol | - | LDHB or UEVLD | -
HMR_5351No1: (No1) | 4.6296e-06 prot_P07195 [extracellular] + pmet_HMR_5351 [cytosol] => 2-oxobutyrate [cytosol] + H+ [cytosol] + NADH [cytosol] | several | - | LDHB | -
arm_HMR_5351_REV: (reversible) (arm) | 2-oxobutyrate + H+ + NADH => pmet_HMR_5351_REV | cytosol | - | LDHB or UEVLD | -
HMR_5351_REVNo1: (reversible) (No1) | 1.0415e-06 prot_P07195 [extracellular] + pmet_HMR_5351_REV [cytosol] => 2-hydroxybutyrate [cytosol] + NAD+ [cytosol] | several | - | LDHB | -
HMR_5351_REVNo2: (reversible) (No2) | 1.0415e-06 prot_Q8IX04 [extracellular] + pmet_HMR_5351_REV [cytosol] => 2-hydroxybutyrate [cytosol] + NAD+ [cytosol] | several | - | UEVLD | -
HMR_5351No2: (No2) | 4.6296e-06 prot_Q8IX04 [extracellular] + pmet_HMR_5351 [cytosol] => 2-oxobutyrate [cytosol] + H+ [cytosol] + NADH [cytosol] | several | - | UEVLD | -